Lightreactions in an organism or community that the file does not name (part 11 of 21)
Subsystem of Model Exported from COBRA Toolbox (emilpaulitz/PCM), a genome-scale metabolic model of an organism or community that the file does not name. It holds 796 reactions and 101 genes.

535. photosystem II, EC 1.10.3.9
   2 H2O, water [chloroplast] + 4 H+, proton [chloroplast] + 4 Photon [chloroplast] + 2 Plastoquinone-9 [chloroplast] + 0.00851752 prot_G00051 [chloroplast] + 0.00847227 prot_G00218 [chloroplast] + 0.0043989 prot_G00343 [chloroplast] + 0.00585607 prot_G00358 [chloroplast] + 0.00354605 prot_G00440 [chloroplast] + 0.00411388 prot_G00501 [chloroplast] + 0.00334461 prot_G00683 [chloroplast] + 0.00747528 prot_G01167 [chloroplast] + 0.0106338 prot_G01359 [chloroplast] + 0.0033811 prot_G01577 [chloroplast] + 0.0170967 prot_G01588 [chloroplast] + 0.0118793 prot_G01611 [chloroplast] + 0.0254748 prot_G01667 [chloroplast] + 0.0144323 prot_P56761 [chloroplast] + 0.00342562 prot_P56779 [chloroplast] + 0.00150243 prot_P56781 [chloroplast] + 0.0025454 prot_P56782 [chloroplast] + 0.00239724 prot_P56790 [chloroplast] + 0.00163125 prot_P60129 [chloroplast] + 0.00139477 prot_P61839 [chloroplast] + 0.00161446 prot_P62095 [chloroplast] + 0.00152104 prot_P62100 [chloroplast] + 0.00138054 prot_P62109 [chloroplast] + 0.00172321 prot_P62113 [chloroplast] -> O2, oxygen [chloroplast] + 4 H+, proton [thylakoidLumen] + 2 Plastoquinol-9 [chloroplast]
   Genes: ATws_4_CG10030 and ATws_4_CG10290 and ATws_4_CG10590 and ATws_4_CG10720 and AtCg00070 and AtCg00080 and AtCg00220 and AtCg00270 and AtCg00300 and AtCg00550 and AtCg00560 and AtCg00570 and AtCg00580 and AtCg00690 and AtCg00700 and ATws_4_1G15590 and ATws_4_1G43070 and ATws_4_1G60760 and ATws_4_1G71530 and ATws_4_2G14110 and ATws_4_2G29430 and ATws_4_3G30190 and ATws_4_4G15270 and ATws_4_5G64980

536. photosystem II, EC 1.10.3.9
   2 H2O, water [chloroplast] + 4 H+, proton [chloroplast] + 4 Photon [chloroplast] + 2 Plastoquinone-9 [chloroplast] + 0.00851752 prot_G00051 [chloroplast] + 0.00847227 prot_G00218 [chloroplast] + 0.0043989 prot_G00343 [chloroplast] + 0.00585607 prot_G00358 [chloroplast] + 0.00354605 prot_G00440 [chloroplast] + 0.00411388 prot_G00501 [chloroplast] + 0.00334461 prot_G00683 [chloroplast] + 0.00747528 prot_G01167 [chloroplast] + 0.0106338 prot_G01359 [chloroplast] + 0.0254748 prot_G01565 [chloroplast] + 0.0033811 prot_G01577 [chloroplast] + 0.0170967 prot_G01588 [chloroplast] + 0.0118793 prot_G01611 [chloroplast] + 0.0144323 prot_P56761 [chloroplast] + 0.00342562 prot_P56779 [chloroplast] + 0.00150243 prot_P56781 [chloroplast] + 0.0025454 prot_P56782 [chloroplast] + 0.00239724 prot_P56790 [chloroplast] + 0.00163125 prot_P60129 [chloroplast] + 0.00139477 prot_P61839 [chloroplast] + 0.00161446 prot_P62095 [chloroplast] + 0.00152104 prot_P62100 [chloroplast] + 0.00138054 prot_P62109 [chloroplast] + 0.00172321 prot_P62113 [chloroplast] -> O2, oxygen [chloroplast] + 4 H+, proton [thylakoidLumen] + 2 Plastoquinol-9 [chloroplast]
   Genes: ATws_4_CG10030 and ATws_4_CG10240 and ATws_4_CG10590 and ATws_4_CG10720 and AtCg00070 and AtCg00080 and AtCg00220 and AtCg00270 and AtCg00300 and AtCg00550 and AtCg00560 and AtCg00570 and AtCg00580 and AtCg00690 and AtCg00700 and ATws_4_1G15590 and ATws_4_1G43070 and ATws_4_1G60760 and ATws_4_1G71530 and ATws_4_2G14110 and ATws_4_2G29430 and ATws_4_3G30190 and ATws_4_4G15270 and ATws_4_5G64980

537. photosystem II, EC 1.10.3.9
   2 H2O, water [chloroplast] + 4 H+, proton [chloroplast] + 4 Photon [chloroplast] + 2 Plastoquinone-9 [chloroplast] + 0.00851752 prot_G00051 [chloroplast] + 0.00847227 prot_G00218 [chloroplast] + 0.0043989 prot_G00343 [chloroplast] + 0.00585607 prot_G00358 [chloroplast] + 0.00354605 prot_G00440 [chloroplast] + 0.00411388 prot_G00501 [chloroplast] + 0.00334461 prot_G00683 [chloroplast] + 0.0105954 prot_G00802 [chloroplast] + 0.00721216 prot_G00953 [chloroplast] + 0.0118793 prot_G01581 [chloroplast] + 0.0170967 prot_G01602 [chloroplast] + 0.0033811 prot_G01625 [chloroplast] + 0.0254748 prot_G01672 [chloroplast] + 0.0144323 prot_P56761 [chloroplast] + 0.00342562 prot_P56779 [chloroplast] + 0.00150243 prot_P56781 [chloroplast] + 0.0025454 prot_P56782 [chloroplast] + 0.00239724 prot_P56790 [chloroplast] + 0.00163125 prot_P60129 [chloroplast] + 0.00139477 prot_P61839 [chloroplast] + 0.00161446 prot_P62095 [chloroplast] + 0.00152104 prot_P62100 [chloroplast] + 0.00138054 prot_P62109 [chloroplast] + 0.00172321 prot_P62113 [chloroplast] -> O2, oxygen [chloroplast] + 4 H+, proton [thylakoidLumen] + 2 Plastoquinol-9 [chloroplast]
   Genes: ATws_4_CG10400 and ATws_4_CG10820 and ATws_4_CG10830 and ATws_4_CG11260 and AtCg00070 and AtCg00080 and AtCg00220 and AtCg00270 and AtCg00300 and AtCg00550 and AtCg00560 and AtCg00570 and AtCg00580 and AtCg00690 and AtCg00700 and ATws_4_1G15590 and ATws_4_1G43070 and ATws_4_1G60760 and ATws_4_1G71530 and ATws_4_2G14110 and ATws_4_2G29430 and ATws_4_3G30190 and ATws_4_3G46140 and ATws_4_4G28450

538. photosystem II, EC 1.10.3.9
   2 H2O, water [chloroplast] + 4 H+, proton [chloroplast] + 4 Photon [chloroplast] + 2 Plastoquinone-9 [chloroplast] + 0.00851752 prot_G00051 [chloroplast] + 0.00847227 prot_G00218 [chloroplast] + 0.0043989 prot_G00343 [chloroplast] + 0.00585607 prot_G00358 [chloroplast] + 0.00354605 prot_G00440 [chloroplast] + 0.00411388 prot_G00501 [chloroplast] + 0.00334461 prot_G00683 [chloroplast] + 0.0105954 prot_G00802 [chloroplast] + 0.00721216 prot_G00953 [chloroplast] + 0.0033811 prot_G01577 [chloroplast] + 0.0118793 prot_G01581 [chloroplast] + 0.0170967 prot_G01602 [chloroplast] + 0.0254748 prot_G01672 [chloroplast] + 0.0144323 prot_P56761 [chloroplast] + 0.00342562 prot_P56779 [chloroplast] + 0.00150243 prot_P56781 [chloroplast] + 0.0025454 prot_P56782 [chloroplast] + 0.00239724 prot_P56790 [chloroplast] + 0.00163125 prot_P60129 [chloroplast] + 0.00139477 prot_P61839 [chloroplast] + 0.00161446 prot_P62095 [chloroplast] + 0.00152104 prot_P62100 [chloroplast] + 0.00138054 prot_P62109 [chloroplast] + 0.00172321 prot_P62113 [chloroplast] -> O2, oxygen [chloroplast] + 4 H+, proton [thylakoidLumen] + 2 Plastoquinol-9 [chloroplast]
   Genes: ATws_4_CG10400 and ATws_4_CG10720 and ATws_4_CG10820 and ATws_4_CG11260 and AtCg00070 and AtCg00080 and AtCg00220 and AtCg00270 and AtCg00300 and AtCg00550 and AtCg00560 and AtCg00570 and AtCg00580 and AtCg00690 and AtCg00700 and ATws_4_1G15590 and ATws_4_1G43070 and ATws_4_1G60760 and ATws_4_1G71530 and ATws_4_2G14110 and ATws_4_2G29430 and ATws_4_3G30190 and ATws_4_3G46140 and ATws_4_4G28450

539. photosystem II, EC 1.10.3.9
   2 H2O, water [chloroplast] + 4 H+, proton [chloroplast] + 4 Photon [chloroplast] + 2 Plastoquinone-9 [chloroplast] + 0.00851752 prot_G00051 [chloroplast] + 0.00847227 prot_G00218 [chloroplast] + 0.0043989 prot_G00343 [chloroplast] + 0.00585607 prot_G00358 [chloroplast] + 0.00354605 prot_G00440 [chloroplast] + 0.00411388 prot_G00501 [chloroplast] + 0.00334461 prot_G00683 [chloroplast] + 0.0105954 prot_G00802 [chloroplast] + 0.00721216 prot_G00953 [chloroplast] + 0.0170967 prot_G01574 [chloroplast] + 0.0118793 prot_G01581 [chloroplast] + 0.0033811 prot_G01625 [chloroplast] + 0.0254748 prot_G01672 [chloroplast] + 0.0144323 prot_P56761 [chloroplast] + 0.00342562 prot_P56779 [chloroplast] + 0.00150243 prot_P56781 [chloroplast] + 0.0025454 prot_P56782 [chloroplast] + 0.00239724 prot_P56790 [chloroplast] + 0.00163125 prot_P60129 [chloroplast] + 0.00139477 prot_P61839 [chloroplast] + 0.00161446 prot_P62095 [chloroplast] + 0.00152104 prot_P62100 [chloroplast] + 0.00138054 prot_P62109 [chloroplast] + 0.00172321 prot_P62113 [chloroplast] -> O2, oxygen [chloroplast] + 4 H+, proton [thylakoidLumen] + 2 Plastoquinol-9 [chloroplast]
   Genes: ATws_4_CG10400 and ATws_4_CG10710 and ATws_4_CG10830 and ATws_4_CG11260 and AtCg00070 and AtCg00080 and AtCg00220 and AtCg00270 and AtCg00300 and AtCg00550 and AtCg00560 and AtCg00570 and AtCg00580 and AtCg00690 and AtCg00700 and ATws_4_1G15590 and ATws_4_1G43070 and ATws_4_1G60760 and ATws_4_1G71530 and ATws_4_2G14110 and ATws_4_2G29430 and ATws_4_3G30190 and ATws_4_3G46140 and ATws_4_4G28450

540. photosystem II, EC 1.10.3.9
   2 H2O, water [chloroplast] + 4 H+, proton [chloroplast] + 4 Photon [chloroplast] + 2 Plastoquinone-9 [chloroplast] + 0.00851752 prot_G00051 [chloroplast] + 0.00847227 prot_G00218 [chloroplast] + 0.0043989 prot_G00343 [chloroplast] + 0.00585607 prot_G00358 [chloroplast] + 0.00354605 prot_G00440 [chloroplast] + 0.00411388 prot_G00501 [chloroplast] + 0.00334461 prot_G00683 [chloroplast] + 0.0105954 prot_G00802 [chloroplast] + 0.00721216 prot_G00953 [chloroplast] + 0.0118793 prot_G01581 [chloroplast] + 0.0170967 prot_G01602 [chloroplast] + 0.0033811 prot_G01625 [chloroplast] + 0.0254748 prot_G01667 [chloroplast] + 0.0144323 prot_P56761 [chloroplast] + 0.00342562 prot_P56779 [chloroplast] + 0.00150243 prot_P56781 [chloroplast] + 0.0025454 prot_P56782 [chloroplast] + 0.00239724 prot_P56790 [chloroplast] + 0.00163125 prot_P60129 [chloroplast] + 0.00139477 prot_P61839 [chloroplast] + 0.00161446 prot_P62095 [chloroplast] + 0.00152104 prot_P62100 [chloroplast] + 0.00138054 prot_P62109 [chloroplast] + 0.00172321 prot_P62113 [chloroplast] -> O2, oxygen [chloroplast] + 4 H+, proton [thylakoidLumen] + 2 Plastoquinol-9 [chloroplast]
   Genes: ATws_4_CG10290 and ATws_4_CG10820 and ATws_4_CG10830 and ATws_4_CG11260 and AtCg00070 and AtCg00080 and AtCg00220 and AtCg00270 and AtCg00300 and AtCg00550 and AtCg00560 and AtCg00570 and AtCg00580 and AtCg00690 and AtCg00700 and ATws_4_1G15590 and ATws_4_1G43070 and ATws_4_1G60760 and ATws_4_1G71530 and ATws_4_2G14110 and ATws_4_2G29430 and ATws_4_3G30190 and ATws_4_3G46140 and ATws_4_4G28450

541. photosystem II, EC 1.10.3.9
   2 H2O, water [chloroplast] + 4 H+, proton [chloroplast] + 4 Photon [chloroplast] + 2 Plastoquinone-9 [chloroplast] + 0.00851752 prot_G00051 [chloroplast] + 0.00847227 prot_G00218 [chloroplast] + 0.0043989 prot_G00343 [chloroplast] + 0.00585607 prot_G00358 [chloroplast] + 0.00354605 prot_G00440 [chloroplast] + 0.00411388 prot_G00501 [chloroplast] + 0.00334461 prot_G00683 [chloroplast] + 0.0105954 prot_G00802 [chloroplast] + 0.00721216 prot_G00953 [chloroplast] + 0.0254748 prot_G01565 [chloroplast] + 0.0118793 prot_G01581 [chloroplast] + 0.0170967 prot_G01602 [chloroplast] + 0.0033811 prot_G01625 [chloroplast] + 0.0144323 prot_P56761 [chloroplast] + 0.00342562 prot_P56779 [chloroplast] + 0.00150243 prot_P56781 [chloroplast] + 0.0025454 prot_P56782 [chloroplast] + 0.00239724 prot_P56790 [chloroplast] + 0.00163125 prot_P60129 [chloroplast] + 0.00139477 prot_P61839 [chloroplast] + 0.00161446 prot_P62095 [chloroplast] + 0.00152104 prot_P62100 [chloroplast] + 0.00138054 prot_P62109 [chloroplast] + 0.00172321 prot_P62113 [chloroplast] -> O2, oxygen [chloroplast] + 4 H+, proton [thylakoidLumen] + 2 Plastoquinol-9 [chloroplast]
   Genes: ATws_4_CG10240 and ATws_4_CG10820 and ATws_4_CG10830 and ATws_4_CG11260 and AtCg00070 and AtCg00080 and AtCg00220 and AtCg00270 and AtCg00300 and AtCg00550 and AtCg00560 and AtCg00570 and AtCg00580 and AtCg00690 and AtCg00700 and ATws_4_1G15590 and ATws_4_1G43070 and ATws_4_1G60760 and ATws_4_1G71530 and ATws_4_2G14110 and ATws_4_2G29430 and ATws_4_3G30190 and ATws_4_3G46140 and ATws_4_4G28450

542. photosystem II, EC 1.10.3.9
   2 H2O, water [chloroplast] + 4 H+, proton [chloroplast] + 4 Photon [chloroplast] + 2 Plastoquinone-9 [chloroplast] + 0.00851752 prot_G00051 [chloroplast] + 0.00847227 prot_G00218 [chloroplast] + 0.0043989 prot_G00343 [chloroplast] + 0.00585607 prot_G00358 [chloroplast] + 0.00354605 prot_G00440 [chloroplast] + 0.00411388 prot_G00501 [chloroplast] + 0.00334461 prot_G00683 [chloroplast] + 0.0105954 prot_G00802 [chloroplast] + 0.00721216 prot_G00953 [chloroplast] + 0.0170967 prot_G01574 [chloroplast] + 0.0033811 prot_G01577 [chloroplast] + 0.0118793 prot_G01581 [chloroplast] + 0.0254748 prot_G01672 [chloroplast] + 0.0144323 prot_P56761 [chloroplast] + 0.00342562 prot_P56779 [chloroplast] + 0.00150243 prot_P56781 [chloroplast] + 0.0025454 prot_P56782 [chloroplast] + 0.00239724 prot_P56790 [chloroplast] + 0.00163125 prot_P60129 [chloroplast] + 0.00139477 prot_P61839 [chloroplast] + 0.00161446 prot_P62095 [chloroplast] + 0.00152104 prot_P62100 [chloroplast] + 0.00138054 prot_P62109 [chloroplast] + 0.00172321 prot_P62113 [chloroplast] -> O2, oxygen [chloroplast] + 4 H+, proton [thylakoidLumen] + 2 Plastoquinol-9 [chloroplast]
   Genes: ATws_4_CG10400 and ATws_4_CG10710 and ATws_4_CG10720 and ATws_4_CG11260 and AtCg00070 and AtCg00080 and AtCg00220 and AtCg00270 and AtCg00300 and AtCg00550 and AtCg00560 and AtCg00570 and AtCg00580 and AtCg00690 and AtCg00700 and ATws_4_1G15590 and ATws_4_1G43070 and ATws_4_1G60760 and ATws_4_1G71530 and ATws_4_2G14110 and ATws_4_2G29430 and ATws_4_3G30190 and ATws_4_3G46140 and ATws_4_4G28450

543. photosystem II, EC 1.10.3.9
   2 H2O, water [chloroplast] + 4 H+, proton [chloroplast] + 4 Photon [chloroplast] + 2 Plastoquinone-9 [chloroplast] + 0.00851752 prot_G00051 [chloroplast] + 0.00847227 prot_G00218 [chloroplast] + 0.0043989 prot_G00343 [chloroplast] + 0.00585607 prot_G00358 [chloroplast] + 0.00354605 prot_G00440 [chloroplast] + 0.00411388 prot_G00501 [chloroplast] + 0.00334461 prot_G00683 [chloroplast] + 0.00721216 prot_G00953 [chloroplast] + 0.0106338 prot_G01359 [chloroplast] + 0.0254748 prot_G01565 [chloroplast] + 0.0118793 prot_G01581 [chloroplast] + 0.0170967 prot_G01588 [chloroplast] + 0.0033811 prot_G01625 [chloroplast] + 0.0144323 prot_P56761 [chloroplast] + 0.00342562 prot_P56779 [chloroplast] + 0.00150243 prot_P56781 [chloroplast] + 0.0025454 prot_P56782 [chloroplast] + 0.00239724 prot_P56790 [chloroplast] + 0.00163125 prot_P60129 [chloroplast] + 0.00139477 prot_P61839 [chloroplast] + 0.00161446 prot_P62095 [chloroplast] + 0.00152104 prot_P62100 [chloroplast] + 0.00138054 prot_P62109 [chloroplast] + 0.00172321 prot_P62113 [chloroplast] -> O2, oxygen [chloroplast] + 4 H+, proton [thylakoidLumen] + 2 Plastoquinol-9 [chloroplast]
   Genes: ATws_4_CG10240 and ATws_4_CG10590 and ATws_4_CG10830 and ATws_4_CG11260 and AtCg00070 and AtCg00080 and AtCg00220 and AtCg00270 and AtCg00300 and AtCg00550 and AtCg00560 and AtCg00570 and AtCg00580 and AtCg00690 and AtCg00700 and ATws_4_1G15590 and ATws_4_1G43070 and ATws_4_1G60760 and ATws_4_1G71530 and ATws_4_2G14110 and ATws_4_2G29430 and ATws_4_3G30190 and ATws_4_4G28450 and ATws_4_5G64980

544. photosystem II, EC 1.10.3.9
   2 H2O, water [chloroplast] + 4 H+, proton [chloroplast] + 4 Photon [chloroplast] + 2 Plastoquinone-9 [chloroplast] + 0.00851752 prot_G00051 [chloroplast] + 0.00847227 prot_G00218 [chloroplast] + 0.0043989 prot_G00343 [chloroplast] + 0.00585607 prot_G00358 [chloroplast] + 0.00354605 prot_G00440 [chloroplast] + 0.00411388 prot_G00501 [chloroplast] + 0.00334461 prot_G00683 [chloroplast] + 0.0105954 prot_G00802 [chloroplast] + 0.00721216 prot_G00953 [chloroplast] + 0.0033811 prot_G01577 [chloroplast] + 0.0118793 prot_G01581 [chloroplast] + 0.0170967 prot_G01602 [chloroplast] + 0.0254748 prot_G01667 [chloroplast] + 0.0144323 prot_P56761 [chloroplast] + 0.00342562 prot_P56779 [chloroplast] + 0.00150243 prot_P56781 [chloroplast] + 0.0025454 prot_P56782 [chloroplast] + 0.00239724 prot_P56790 [chloroplast] + 0.00163125 prot_P60129 [chloroplast] + 0.00139477 prot_P61839 [chloroplast] + 0.00161446 prot_P62095 [chloroplast] + 0.00152104 prot_P62100 [chloroplast] + 0.00138054 prot_P62109 [chloroplast] + 0.00172321 prot_P62113 [chloroplast] -> O2, oxygen [chloroplast] + 4 H+, proton [thylakoidLumen] + 2 Plastoquinol-9 [chloroplast]
   Genes: ATws_4_CG10290 and ATws_4_CG10720 and ATws_4_CG10820 and ATws_4_CG11260 and AtCg00070 and AtCg00080 and AtCg00220 and AtCg00270 and AtCg00300 and AtCg00550 and AtCg00560 and AtCg00570 and AtCg00580 and AtCg00690 and AtCg00700 and ATws_4_1G15590 and ATws_4_1G43070 and ATws_4_1G60760 and ATws_4_1G71530 and ATws_4_2G14110 and ATws_4_2G29430 and ATws_4_3G30190 and ATws_4_3G46140 and ATws_4_4G28450

545. photosystem II, EC 1.10.3.9
   2 H2O, water [chloroplast] + 4 H+, proton [chloroplast] + 4 Photon [chloroplast] + 2 Plastoquinone-9 [chloroplast] + 0.00851752 prot_G00051 [chloroplast] + 0.00847227 prot_G00218 [chloroplast] + 0.0043989 prot_G00343 [chloroplast] + 0.00585607 prot_G00358 [chloroplast] + 0.00354605 prot_G00440 [chloroplast] + 0.00411388 prot_G00501 [chloroplast] + 0.00334461 prot_G00683 [chloroplast] + 0.0105954 prot_G00802 [chloroplast] + 0.00721216 prot_G00953 [chloroplast] + 0.0170967 prot_G01574 [chloroplast] + 0.0118793 prot_G01581 [chloroplast] + 0.0033811 prot_G01625 [chloroplast] + 0.0254748 prot_G01667 [chloroplast] + 0.0144323 prot_P56761 [chloroplast] + 0.00342562 prot_P56779 [chloroplast] + 0.00150243 prot_P56781 [chloroplast] + 0.0025454 prot_P56782 [chloroplast] + 0.00239724 prot_P56790 [chloroplast] + 0.00163125 prot_P60129 [chloroplast] + 0.00139477 prot_P61839 [chloroplast] + 0.00161446 prot_P62095 [chloroplast] + 0.00152104 prot_P62100 [chloroplast] + 0.00138054 prot_P62109 [chloroplast] + 0.00172321 prot_P62113 [chloroplast] -> O2, oxygen [chloroplast] + 4 H+, proton [thylakoidLumen] + 2 Plastoquinol-9 [chloroplast]
   Genes: ATws_4_CG10290 and ATws_4_CG10710 and ATws_4_CG10830 and ATws_4_CG11260 and AtCg00070 and AtCg00080 and AtCg00220 and AtCg00270 and AtCg00300 and AtCg00550 and AtCg00560 and AtCg00570 and AtCg00580 and AtCg00690 and AtCg00700 and ATws_4_1G15590 and ATws_4_1G43070 and ATws_4_1G60760 and ATws_4_1G71530 and ATws_4_2G14110 and ATws_4_2G29430 and ATws_4_3G30190 and ATws_4_3G46140 and ATws_4_4G28450

546. photosystem II, EC 1.10.3.9
   2 H2O, water [chloroplast] + 4 H+, proton [chloroplast] + 4 Photon [chloroplast] + 2 Plastoquinone-9 [chloroplast] + 0.00851752 prot_G00051 [chloroplast] + 0.00847227 prot_G00218 [chloroplast] + 0.0043989 prot_G00343 [chloroplast] + 0.00585607 prot_G00358 [chloroplast] + 0.00354605 prot_G00440 [chloroplast] + 0.00411388 prot_G00501 [chloroplast] + 0.00334461 prot_G00683 [chloroplast] + 0.0105954 prot_G00802 [chloroplast] + 0.00721216 prot_G00953 [chloroplast] + 0.0118793 prot_G01581 [chloroplast] + 0.0170967 prot_G01588 [chloroplast] + 0.0033811 prot_G01625 [chloroplast] + 0.0254748 prot_G01672 [chloroplast] + 0.0144323 prot_P56761 [chloroplast] + 0.00342562 prot_P56779 [chloroplast] + 0.00150243 prot_P56781 [chloroplast] + 0.0025454 prot_P56782 [chloroplast] + 0.00239724 prot_P56790 [chloroplast] + 0.00163125 prot_P60129 [chloroplast] + 0.00139477 prot_P61839 [chloroplast] + 0.00161446 prot_P62095 [chloroplast] + 0.00152104 prot_P62100 [chloroplast] + 0.00138054 prot_P62109 [chloroplast] + 0.00172321 prot_P62113 [chloroplast] -> O2, oxygen [chloroplast] + 4 H+, proton [thylakoidLumen] + 2 Plastoquinol-9 [chloroplast]
   Genes: ATws_4_CG10400 and ATws_4_CG10590 and ATws_4_CG10830 and ATws_4_CG11260 and AtCg00070 and AtCg00080 and AtCg00220 and AtCg00270 and AtCg00300 and AtCg00550 and AtCg00560 and AtCg00570 and AtCg00580 and AtCg00690 and AtCg00700 and ATws_4_1G15590 and ATws_4_1G43070 and ATws_4_1G60760 and ATws_4_1G71530 and ATws_4_2G14110 and ATws_4_2G29430 and ATws_4_3G30190 and ATws_4_3G46140 and ATws_4_4G28450

547. photosystem II, EC 1.10.3.9
   2 H2O, water [chloroplast] + 4 H+, proton [chloroplast] + 4 Photon [chloroplast] + 2 Plastoquinone-9 [chloroplast] + 0.00851752 prot_G00051 [chloroplast] + 0.00847227 prot_G00218 [chloroplast] + 0.0043989 prot_G00343 [chloroplast] + 0.00585607 prot_G00358 [chloroplast] + 0.00354605 prot_G00440 [chloroplast] + 0.00411388 prot_G00501 [chloroplast] + 0.00334461 prot_G00683 [chloroplast] + 0.0105954 prot_G00802 [chloroplast] + 0.00721216 prot_G00953 [chloroplast] + 0.0254748 prot_G01565 [chloroplast] + 0.0033811 prot_G01577 [chloroplast] + 0.0118793 prot_G01581 [chloroplast] + 0.0170967 prot_G01602 [chloroplast] + 0.0144323 prot_P56761 [chloroplast] + 0.00342562 prot_P56779 [chloroplast] + 0.00150243 prot_P56781 [chloroplast] + 0.0025454 prot_P56782 [chloroplast] + 0.00239724 prot_P56790 [chloroplast] + 0.00163125 prot_P60129 [chloroplast] + 0.00139477 prot_P61839 [chloroplast] + 0.00161446 prot_P62095 [chloroplast] + 0.00152104 prot_P62100 [chloroplast] + 0.00138054 prot_P62109 [chloroplast] + 0.00172321 prot_P62113 [chloroplast] -> O2, oxygen [chloroplast] + 4 H+, proton [thylakoidLumen] + 2 Plastoquinol-9 [chloroplast]
   Genes: ATws_4_CG10240 and ATws_4_CG10720 and ATws_4_CG10820 and ATws_4_CG11260 and AtCg00070 and AtCg00080 and AtCg00220 and AtCg00270 and AtCg00300 and AtCg00550 and AtCg00560 and AtCg00570 and AtCg00580 and AtCg00690 and AtCg00700 and ATws_4_1G15590 and ATws_4_1G43070 and ATws_4_1G60760 and ATws_4_1G71530 and ATws_4_2G14110 and ATws_4_2G29430 and ATws_4_3G30190 and ATws_4_3G46140 and ATws_4_4G28450

548. photosystem II, EC 1.10.3.9
   2 H2O, water [chloroplast] + 4 H+, proton [chloroplast] + 4 Photon [chloroplast] + 2 Plastoquinone-9 [chloroplast] + 0.00851752 prot_G00051 [chloroplast] + 0.00847227 prot_G00218 [chloroplast] + 0.0043989 prot_G00343 [chloroplast] + 0.00585607 prot_G00358 [chloroplast] + 0.00354605 prot_G00440 [chloroplast] + 0.00411388 prot_G00501 [chloroplast] + 0.00334461 prot_G00683 [chloroplast] + 0.0105954 prot_G00802 [chloroplast] + 0.00721216 prot_G00953 [chloroplast] + 0.0254748 prot_G01565 [chloroplast] + 0.0170967 prot_G01574 [chloroplast] + 0.0118793 prot_G01581 [chloroplast] + 0.0033811 prot_G01625 [chloroplast] + 0.0144323 prot_P56761 [chloroplast] + 0.00342562 prot_P56779 [chloroplast] + 0.00150243 prot_P56781 [chloroplast] + 0.0025454 prot_P56782 [chloroplast] + 0.00239724 prot_P56790 [chloroplast] + 0.00163125 prot_P60129 [chloroplast] + 0.00139477 prot_P61839 [chloroplast] + 0.00161446 prot_P62095 [chloroplast] + 0.00152104 prot_P62100 [chloroplast] + 0.00138054 prot_P62109 [chloroplast] + 0.00172321 prot_P62113 [chloroplast] -> O2, oxygen [chloroplast] + 4 H+, proton [thylakoidLumen] + 2 Plastoquinol-9 [chloroplast]
   Genes: ATws_4_CG10240 and ATws_4_CG10710 and ATws_4_CG10830 and ATws_4_CG11260 and AtCg00070 and AtCg00080 and AtCg00220 and AtCg00270 and AtCg00300 and AtCg00550 and AtCg00560 and AtCg00570 and AtCg00580 and AtCg00690 and AtCg00700 and ATws_4_1G15590 and ATws_4_1G43070 and ATws_4_1G60760 and ATws_4_1G71530 and ATws_4_2G14110 and ATws_4_2G29430 and ATws_4_3G30190 and ATws_4_3G46140 and ATws_4_4G28450

549. photosystem II, EC 1.10.3.9
   2 H2O, water [chloroplast] + 4 H+, proton [chloroplast] + 4 Photon [chloroplast] + 2 Plastoquinone-9 [chloroplast] + 0.00851752 prot_G00051 [chloroplast] + 0.00847227 prot_G00218 [chloroplast] + 0.0043989 prot_G00343 [chloroplast] + 0.00585607 prot_G00358 [chloroplast] + 0.00354605 prot_G00440 [chloroplast] + 0.00411388 prot_G00501 [chloroplast] + 0.00334461 prot_G00683 [chloroplast] + 0.0105954 prot_G00802 [chloroplast] + 0.00721216 prot_G00953 [chloroplast] + 0.0170967 prot_G01574 [chloroplast] + 0.0033811 prot_G01577 [chloroplast] + 0.0118793 prot_G01581 [chloroplast] + 0.0254748 prot_G01667 [chloroplast] + 0.0144323 prot_P56761 [chloroplast] + 0.00342562 prot_P56779 [chloroplast] + 0.00150243 prot_P56781 [chloroplast] + 0.0025454 prot_P56782 [chloroplast] + 0.00239724 prot_P56790 [chloroplast] + 0.00163125 prot_P60129 [chloroplast] + 0.00139477 prot_P61839 [chloroplast] + 0.00161446 prot_P62095 [chloroplast] + 0.00152104 prot_P62100 [chloroplast] + 0.00138054 prot_P62109 [chloroplast] + 0.00172321 prot_P62113 [chloroplast] -> O2, oxygen [chloroplast] + 4 H+, proton [thylakoidLumen] + 2 Plastoquinol-9 [chloroplast]
   Genes: ATws_4_CG10290 and ATws_4_CG10710 and ATws_4_CG10720 and ATws_4_CG11260 and AtCg00070 and AtCg00080 and AtCg00220 and AtCg00270 and AtCg00300 and AtCg00550 and AtCg00560 and AtCg00570 and AtCg00580 and AtCg00690 and AtCg00700 and ATws_4_1G15590 and ATws_4_1G43070 and ATws_4_1G60760 and ATws_4_1G71530 and ATws_4_2G14110 and ATws_4_2G29430 and ATws_4_3G30190 and ATws_4_3G46140 and ATws_4_4G28450

550. photosystem II, EC 1.10.3.9
   2 H2O, water [chloroplast] + 4 H+, proton [chloroplast] + 4 Photon [chloroplast] + 2 Plastoquinone-9 [chloroplast] + 0.00851752 prot_G00051 [chloroplast] + 0.00847227 prot_G00218 [chloroplast] + 0.0043989 prot_G00343 [chloroplast] + 0.00585607 prot_G00358 [chloroplast] + 0.00354605 prot_G00440 [chloroplast] + 0.00411388 prot_G00501 [chloroplast] + 0.00334461 prot_G00683 [chloroplast] + 0.0105954 prot_G00802 [chloroplast] + 0.00721216 prot_G00953 [chloroplast] + 0.0033811 prot_G01577 [chloroplast] + 0.0118793 prot_G01581 [chloroplast] + 0.0170967 prot_G01588 [chloroplast] + 0.0254748 prot_G01672 [chloroplast] + 0.0144323 prot_P56761 [chloroplast] + 0.00342562 prot_P56779 [chloroplast] + 0.00150243 prot_P56781 [chloroplast] + 0.0025454 prot_P56782 [chloroplast] + 0.00239724 prot_P56790 [chloroplast] + 0.00163125 prot_P60129 [chloroplast] + 0.00139477 prot_P61839 [chloroplast] + 0.00161446 prot_P62095 [chloroplast] + 0.00152104 prot_P62100 [chloroplast] + 0.00138054 prot_P62109 [chloroplast] + 0.00172321 prot_P62113 [chloroplast] -> O2, oxygen [chloroplast] + 4 H+, proton [thylakoidLumen] + 2 Plastoquinol-9 [chloroplast]
   Genes: ATws_4_CG10400 and ATws_4_CG10590 and ATws_4_CG10720 and ATws_4_CG11260 and AtCg00070 and AtCg00080 and AtCg00220 and AtCg00270 and AtCg00300 and AtCg00550 and AtCg00560 and AtCg00570 and AtCg00580 and AtCg00690 and AtCg00700 and ATws_4_1G15590 and ATws_4_1G43070 and ATws_4_1G60760 and ATws_4_1G71530 and ATws_4_2G14110 and ATws_4_2G29430 and ATws_4_3G30190 and ATws_4_3G46140 and ATws_4_4G28450

551. photosystem II, EC 1.10.3.9
   2 H2O, water [chloroplast] + 4 H+, proton [chloroplast] + 4 Photon [chloroplast] + 2 Plastoquinone-9 [chloroplast] + 0.00851752 prot_G00051 [chloroplast] + 0.00847227 prot_G00218 [chloroplast] + 0.0043989 prot_G00343 [chloroplast] + 0.00585607 prot_G00358 [chloroplast] + 0.00354605 prot_G00440 [chloroplast] + 0.00411388 prot_G00501 [chloroplast] + 0.00334461 prot_G00683 [chloroplast] + 0.0105954 prot_G00802 [chloroplast] + 0.00721216 prot_G00953 [chloroplast] + 0.0118793 prot_G01581 [chloroplast] + 0.0170967 prot_G01588 [chloroplast] + 0.0033811 prot_G01625 [chloroplast] + 0.0254748 prot_G01667 [chloroplast] + 0.0144323 prot_P56761 [chloroplast] + 0.00342562 prot_P56779 [chloroplast] + 0.00150243 prot_P56781 [chloroplast] + 0.0025454 prot_P56782 [chloroplast] + 0.00239724 prot_P56790 [chloroplast] + 0.00163125 prot_P60129 [chloroplast] + 0.00139477 prot_P61839 [chloroplast] + 0.00161446 prot_P62095 [chloroplast] + 0.00152104 prot_P62100 [chloroplast] + 0.00138054 prot_P62109 [chloroplast] + 0.00172321 prot_P62113 [chloroplast] -> O2, oxygen [chloroplast] + 4 H+, proton [thylakoidLumen] + 2 Plastoquinol-9 [chloroplast]
   Genes: ATws_4_CG10290 and ATws_4_CG10590 and ATws_4_CG10830 and ATws_4_CG11260 and AtCg00070 and AtCg00080 and AtCg00220 and AtCg00270 and AtCg00300 and AtCg00550 and AtCg00560 and AtCg00570 and AtCg00580 and AtCg00690 and AtCg00700 and ATws_4_1G15590 and ATws_4_1G43070 and ATws_4_1G60760 and ATws_4_1G71530 and ATws_4_2G14110 and ATws_4_2G29430 and ATws_4_3G30190 and ATws_4_3G46140 and ATws_4_4G28450

552. photosystem II, EC 1.10.3.9
   2 H2O, water [chloroplast] + 4 H+, proton [chloroplast] + 4 Photon [chloroplast] + 2 Plastoquinone-9 [chloroplast] + 0.00851752 prot_G00051 [chloroplast] + 0.00847227 prot_G00218 [chloroplast] + 0.0043989 prot_G00343 [chloroplast] + 0.00585607 prot_G00358 [chloroplast] + 0.00354605 prot_G00440 [chloroplast] + 0.00411388 prot_G00501 [chloroplast] + 0.00334461 prot_G00683 [chloroplast] + 0.0105954 prot_G00802 [chloroplast] + 0.00721216 prot_G00953 [chloroplast] + 0.0254748 prot_G01565 [chloroplast] + 0.0170967 prot_G01574 [chloroplast] + 0.0033811 prot_G01577 [chloroplast] + 0.0118793 prot_G01581 [chloroplast] + 0.0144323 prot_P56761 [chloroplast] + 0.00342562 prot_P56779 [chloroplast] + 0.00150243 prot_P56781 [chloroplast] + 0.0025454 prot_P56782 [chloroplast] + 0.00239724 prot_P56790 [chloroplast] + 0.00163125 prot_P60129 [chloroplast] + 0.00139477 prot_P61839 [chloroplast] + 0.00161446 prot_P62095 [chloroplast] + 0.00152104 prot_P62100 [chloroplast] + 0.00138054 prot_P62109 [chloroplast] + 0.00172321 prot_P62113 [chloroplast] -> O2, oxygen [chloroplast] + 4 H+, proton [thylakoidLumen] + 2 Plastoquinol-9 [chloroplast]
   Genes: ATws_4_CG10240 and ATws_4_CG10710 and ATws_4_CG10720 and ATws_4_CG11260 and AtCg00070 and AtCg00080 and AtCg00220 and AtCg00270 and AtCg00300 and AtCg00550 and AtCg00560 and AtCg00570 and AtCg00580 and AtCg00690 and AtCg00700 and ATws_4_1G15590 and ATws_4_1G43070 and ATws_4_1G60760 and ATws_4_1G71530 and ATws_4_2G14110 and ATws_4_2G29430 and ATws_4_3G30190 and ATws_4_3G46140 and ATws_4_4G28450

553. photosystem II, EC 1.10.3.9
   2 H2O, water [chloroplast] + 4 H+, proton [chloroplast] + 4 Photon [chloroplast] + 2 Plastoquinone-9 [chloroplast] + 0.00851752 prot_G00051 [chloroplast] + 0.00847227 prot_G00218 [chloroplast] + 0.0043989 prot_G00343 [chloroplast] + 0.00585607 prot_G00358 [chloroplast] + 0.00354605 prot_G00440 [chloroplast] + 0.00411388 prot_G00501 [chloroplast] + 0.00334461 prot_G00683 [chloroplast] + 0.0105954 prot_G00802 [chloroplast] + 0.00721216 prot_G00953 [chloroplast] + 0.0254748 prot_G01565 [chloroplast] + 0.0118793 prot_G01581 [chloroplast] + 0.0170967 prot_G01588 [chloroplast] + 0.0033811 prot_G01625 [chloroplast] + 0.0144323 prot_P56761 [chloroplast] + 0.00342562 prot_P56779 [chloroplast] + 0.00150243 prot_P56781 [chloroplast] + 0.0025454 prot_P56782 [chloroplast] + 0.00239724 prot_P56790 [chloroplast] + 0.00163125 prot_P60129 [chloroplast] + 0.00139477 prot_P61839 [chloroplast] + 0.00161446 prot_P62095 [chloroplast] + 0.00152104 prot_P62100 [chloroplast] + 0.00138054 prot_P62109 [chloroplast] + 0.00172321 prot_P62113 [chloroplast] -> O2, oxygen [chloroplast] + 4 H+, proton [thylakoidLumen] + 2 Plastoquinol-9 [chloroplast]
   Genes: ATws_4_CG10240 and ATws_4_CG10590 and ATws_4_CG10830 and ATws_4_CG11260 and AtCg00070 and AtCg00080 and AtCg00220 and AtCg00270 and AtCg00300 and AtCg00550 and AtCg00560 and AtCg00570 and AtCg00580 and AtCg00690 and AtCg00700 and ATws_4_1G15590 and ATws_4_1G43070 and ATws_4_1G60760 and ATws_4_1G71530 and ATws_4_2G14110 and ATws_4_2G29430 and ATws_4_3G30190 and ATws_4_3G46140 and ATws_4_4G28450

554. photosystem II, EC 1.10.3.9
   2 H2O, water [chloroplast] + 4 H+, proton [chloroplast] + 4 Photon [chloroplast] + 2 Plastoquinone-9 [chloroplast] + 0.00851752 prot_G00051 [chloroplast] + 0.00847227 prot_G00218 [chloroplast] + 0.0043989 prot_G00343 [chloroplast] + 0.00585607 prot_G00358 [chloroplast] + 0.00354605 prot_G00440 [chloroplast] + 0.00411388 prot_G00501 [chloroplast] + 0.00334461 prot_G00683 [chloroplast] + 0.00721216 prot_G00953 [chloroplast] + 0.0106338 prot_G01359 [chloroplast] + 0.0033811 prot_G01577 [chloroplast] + 0.0118793 prot_G01581 [chloroplast] + 0.0170967 prot_G01588 [chloroplast] + 0.0254748 prot_G01667 [chloroplast] + 0.0144323 prot_P56761 [chloroplast] + 0.00342562 prot_P56779 [chloroplast] + 0.00150243 prot_P56781 [chloroplast] + 0.0025454 prot_P56782 [chloroplast] + 0.00239724 prot_P56790 [chloroplast] + 0.00163125 prot_P60129 [chloroplast] + 0.00139477 prot_P61839 [chloroplast] + 0.00161446 prot_P62095 [chloroplast] + 0.00152104 prot_P62100 [chloroplast] + 0.00138054 prot_P62109 [chloroplast] + 0.00172321 prot_P62113 [chloroplast] -> O2, oxygen [chloroplast] + 4 H+, proton [thylakoidLumen] + 2 Plastoquinol-9 [chloroplast]
   Genes: ATws_4_CG10290 and ATws_4_CG10590 and ATws_4_CG10720 and ATws_4_CG11260 and AtCg00070 and AtCg00080 and AtCg00220 and AtCg00270 and AtCg00300 and AtCg00550 and AtCg00560 and AtCg00570 and AtCg00580 and AtCg00690 and AtCg00700 and ATws_4_1G15590 and ATws_4_1G43070 and ATws_4_1G60760 and ATws_4_1G71530 and ATws_4_2G14110 and ATws_4_2G29430 and ATws_4_3G30190 and ATws_4_4G28450 and ATws_4_5G64980

555. photosystem II, EC 1.10.3.9
   2 H2O, water [chloroplast] + 4 H+, proton [chloroplast] + 4 Photon [chloroplast] + 2 Plastoquinone-9 [chloroplast] + 0.00851752 prot_G00051 [chloroplast] + 0.00847227 prot_G00218 [chloroplast] + 0.0043989 prot_G00343 [chloroplast] + 0.00585607 prot_G00358 [chloroplast] + 0.00354605 prot_G00440 [chloroplast] + 0.00411388 prot_G00501 [chloroplast] + 0.00334461 prot_G00683 [chloroplast] + 0.0105954 prot_G00802 [chloroplast] + 0.00721216 prot_G00953 [chloroplast] + 0.0033811 prot_G01577 [chloroplast] + 0.0118793 prot_G01581 [chloroplast] + 0.0170967 prot_G01588 [chloroplast] + 0.0254748 prot_G01667 [chloroplast] + 0.0144323 prot_P56761 [chloroplast] + 0.00342562 prot_P56779 [chloroplast] + 0.00150243 prot_P56781 [chloroplast] + 0.0025454 prot_P56782 [chloroplast] + 0.00239724 prot_P56790 [chloroplast] + 0.00163125 prot_P60129 [chloroplast] + 0.00139477 prot_P61839 [chloroplast] + 0.00161446 prot_P62095 [chloroplast] + 0.00152104 prot_P62100 [chloroplast] + 0.00138054 prot_P62109 [chloroplast] + 0.00172321 prot_P62113 [chloroplast] -> O2, oxygen [chloroplast] + 4 H+, proton [thylakoidLumen] + 2 Plastoquinol-9 [chloroplast]
   Genes: ATws_4_CG10290 and ATws_4_CG10590 and ATws_4_CG10720 and ATws_4_CG11260 and AtCg00070 and AtCg00080 and AtCg00220 and AtCg00270 and AtCg00300 and AtCg00550 and AtCg00560 and AtCg00570 and AtCg00580 and AtCg00690 and AtCg00700 and ATws_4_1G15590 and ATws_4_1G43070 and ATws_4_1G60760 and ATws_4_1G71530 and ATws_4_2G14110 and ATws_4_2G29430 and ATws_4_3G30190 and ATws_4_3G46140 and ATws_4_4G28450

556. photosystem II, EC 1.10.3.9
   2 H2O, water [chloroplast] + 4 H+, proton [chloroplast] + 4 Photon [chloroplast] + 2 Plastoquinone-9 [chloroplast] + 0.00851752 prot_G00051 [chloroplast] + 0.00847227 prot_G00218 [chloroplast] + 0.0043989 prot_G00343 [chloroplast] + 0.00585607 prot_G00358 [chloroplast] + 0.00354605 prot_G00440 [chloroplast] + 0.00411388 prot_G00501 [chloroplast] + 0.00334461 prot_G00683 [chloroplast] + 0.0105954 prot_G00802 [chloroplast] + 0.00721216 prot_G00953 [chloroplast] + 0.0254748 prot_G01565 [chloroplast] + 0.0033811 prot_G01577 [chloroplast] + 0.0118793 prot_G01581 [chloroplast] + 0.0170967 prot_G01588 [chloroplast] + 0.0144323 prot_P56761 [chloroplast] + 0.00342562 prot_P56779 [chloroplast] + 0.00150243 prot_P56781 [chloroplast] + 0.0025454 prot_P56782 [chloroplast] + 0.00239724 prot_P56790 [chloroplast] + 0.00163125 prot_P60129 [chloroplast] + 0.00139477 prot_P61839 [chloroplast] + 0.00161446 prot_P62095 [chloroplast] + 0.00152104 prot_P62100 [chloroplast] + 0.00138054 prot_P62109 [chloroplast] + 0.00172321 prot_P62113 [chloroplast] -> O2, oxygen [chloroplast] + 4 H+, proton [thylakoidLumen] + 2 Plastoquinol-9 [chloroplast]
   Genes: ATws_4_CG10240 and ATws_4_CG10590 and ATws_4_CG10720 and ATws_4_CG11260 and AtCg00070 and AtCg00080 and AtCg00220 and AtCg00270 and AtCg00300 and AtCg00550 and AtCg00560 and AtCg00570 and AtCg00580 and AtCg00690 and AtCg00700 and ATws_4_1G15590 and ATws_4_1G43070 and ATws_4_1G60760 and ATws_4_1G71530 and ATws_4_2G14110 and ATws_4_2G29430 and ATws_4_3G30190 and ATws_4_3G46140 and ATws_4_4G28450

557. photosystem II, EC 1.10.3.9
   2 H2O, water [chloroplast] + 4 H+, proton [chloroplast] + 4 Photon [chloroplast] + 2 Plastoquinone-9 [chloroplast] + 0.00851752 prot_G00051 [chloroplast] + 0.00847227 prot_G00218 [chloroplast] + 0.0043989 prot_G00343 [chloroplast] + 0.00585607 prot_G00358 [chloroplast] + 0.00354605 prot_G00440 [chloroplast] + 0.00411388 prot_G00501 [chloroplast] + 0.00334461 prot_G00683 [chloroplast] + 0.0105954 prot_G00802 [chloroplast] + 0.00721216 prot_G00953 [chloroplast] + 0.0118793 prot_G01575 [chloroplast] + 0.0170967 prot_G01602 [chloroplast] + 0.0033811 prot_G01625 [chloroplast] + 0.0254748 prot_G01672 [chloroplast] + 0.0144323 prot_P56761 [chloroplast] + 0.00342562 prot_P56779 [chloroplast] + 0.00150243 prot_P56781 [chloroplast] + 0.0025454 prot_P56782 [chloroplast] + 0.00239724 prot_P56790 [chloroplast] + 0.00163125 prot_P60129 [chloroplast] + 0.00139477 prot_P61839 [chloroplast] + 0.00161446 prot_P62095 [chloroplast] + 0.00152104 prot_P62100 [chloroplast] + 0.00138054 prot_P62109 [chloroplast] + 0.00172321 prot_P62113 [chloroplast] -> O2, oxygen [chloroplast] + 4 H+, proton [thylakoidLumen] + 2 Plastoquinol-9 [chloroplast]
   Genes: ATws_4_CG10180 and ATws_4_CG10400 and ATws_4_CG10820 and ATws_4_CG10830 and AtCg00070 and AtCg00080 and AtCg00220 and AtCg00270 and AtCg00300 and AtCg00550 and AtCg00560 and AtCg00570 and AtCg00580 and AtCg00690 and AtCg00700 and ATws_4_1G15590 and ATws_4_1G43070 and ATws_4_1G60760 and ATws_4_1G71530 and ATws_4_2G14110 and ATws_4_2G29430 and ATws_4_3G30190 and ATws_4_3G46140 and ATws_4_4G28450